# Cardiolipin Biosynthesis CL(i-14:0/18:0/19:0/a-21:0) (PW241975)

Organism: Homo sapiens
Category: Metabolic

## Reactions among these elements
1. Dihydroxyacetone phosphate + NADH => Glycerol 3-phosphate + NAD; catalysed by Glycerol-3-phosphate dehydrogenase [NAD(+)], cytoplasmic (GPD1)
2. Isotetradecanoyl-CoA + Glycerol 3-phosphate => Coenzyme A + LysoPA(i-14:0/0:0); catalysed by Glycerol-3-phosphate acyltransferase (GPAM)

## Proteins
Glycerol-3-phosphate dehydrogenase [NAD(+)], cytoplasmic (GPD1, P21695); 1-Acyl-sn-glycerol-3-phosphate acyltransferase epsilon (AGPAT5, Q9NUQ2); Phosphatidate cytidylyltransferase 2 (CDS2, O95674); CDP-diacylglycerol--glycerol-3-phosphate 3-phosphatidyltransferase, mitochondrial (PGS1, Q32NB8); Phosphatidylglycerophosphatase and protein-tyrosine phosphatase 1 (PTPMT1, Q8WUK0); Cardiolipin synthase (CRLS1, Q9UJA2); Glycerol-3-phosphate acyltransferase

## Genes in the diagram
GPAM

## Metabolites
Coenzyme A; Cytidine monophosphate; Cytidine triphosphate; Dihydroxyacetone phosphate; Glycerol 3-phosphate; Hydrogen Ion; Isotetradecanoyl-CoA; LysoPA(i-14:0/0:0); NAD; NADH; PG(16:0/16:0); Phosphate; Pyrophosphate; Stearoyl-CoA; Water

## Summary
Cardiolipin (CL) is an important component of the inner mitochondrial membrane where it constitutes about 20% of the total lipid composition. It is essential for the optimal function of numerous enzymes that are involved in mitochondrial energy metabolism (Wikipedia). Cardiolipin biosynthesis occurs mainly in the mitochondria, but there also exists an alternative synthesis route for CDP-diacylglycerol that takes place in the endoplasmic reticulum. This second route may supplement this pathway. All membrane-localized enzymes are coloured dark green in the image. First, dihydroxyacetone phosphate (or glycerone phosphate) from glycolysis is used by the cytosolic enzyme glycerol-3-phosphate dehydrogenase [NAD(+)] to synthesize sn-glycerol 3-phosphate. Second, the mitochondrial outer membrane enzyme glycerol-3-phosphate acyltransferase esterifies an acyl-group to the sn-1 position of sn-glycerol 3-phosphate to form 1-acyl-sn-glycerol 3-phosphate (lysophosphatidic acid or LPA). Third, the enzyme 1-acyl-sn-glycerol-3-phosphate acyltransferase converts LPA into phosphatidic acid (PA or 1,2-diacyl-sn-glycerol 3-phosphate) by esterifying an acyl-group to the sn-2 position of the glycerol backbone. PA is then transferred to the inner mitochondrial membrane to continue cardiolipin synthesis. Fourth, magnesium-dependent phosphatidate cytidylyltransferase catalyzes the conversion of PA into CDP-diacylglycerol. Fifth, CDP-diacylglycerol--glycerol-3-phosphate 3-phosphatidyltransferase synthesizes phosphatidylglycerophosphate (PGP). Sixth, phosphatidylglycerophosphatase and protein-tyrosine phosphatase dephosphorylates PGP to form phosphatidylglycerol (PG). Last, cardiolipin synthase catalyzes the synthesis of cardiolipin by transferring a phosphatidyl group from a second CDP-diacylglycerol to PG. It requires a divalent metal cation cofactor.

## References
PMID 16678169, PMID 21173190, PMID 22409430, PMID 18238778, PMID 16460752